# Glycine, serine and threonine metabolism - Pasteurella multocida subsp. multocida HN06
KEGG pathway pmv00260
Organism: Pasteurella multocida subsp. multocida HN06 (Prokaryotes > Bacteria > other Gammaproteobacteria > Pasteurella)
The steps and any description are KEGG's general ones. This genome's genes are matched to them by orthology.
Class: Metabolism > Amino acid metabolism

Threonine biosynthesis, aspartate => homoserine => threonine (module M00018, complete in this genome)
1. L-Aspartate => 4-Phospho-L-aspartate. ATP + L-Aspartate <=> ADP + 4-Phospho-L-aspartate (R00480, EC 2.7.2.4). Catalysed by aspartate kinase: lysC (PMCN06_0296); bifunctional aspartokinase / homoserine dehydrogenase 1: thrA (PMCN06_1190).
2. 4-Phospho-L-aspartate => L-Aspartate 4-semialdehyde. L-Aspartate 4-semialdehyde + Orthophosphate + NADP+ <=> 4-Phospho-L-aspartate + NADPH + H+ (R02291, EC 1.2.1.11). Catalysed by aspartate-semialdehyde dehydrogenase: asd (PMCN06_1903).
3. L-Aspartate 4-semialdehyde <=> L-Homoserine. L-Homoserine + NAD+ <=> L-Aspartate 4-semialdehyde + NADH + H+ (R01773, EC 1.1.1.3). Catalysed by bifunctional aspartokinase / homoserine dehydrogenase 1: thrA. Alternatively: L-Homoserine + NADP+ <=> L-Aspartate 4-semialdehyde + NADPH + H+ (R01775, EC 1.1.1.3). Catalysed by bifunctional aspartokinase / homoserine dehydrogenase 1: thrA.
4. L-Homoserine => O-Phospho-L-homoserine. ATP + L-Homoserine <=> ADP + O-Phospho-L-homoserine (R01771, EC 2.7.1.39). Catalysed by homoserine kinase: thrB (PMCN06_1189).
5. O-Phospho-L-homoserine => L-Threonine. O-Phospho-L-homoserine + H2O <=> L-Threonine + Orthophosphate (R01466, EC 4.2.3.1). Catalysed by threonine synthase: thrC (PMCN06_1188).

Serine biosynthesis, glycerate-3P => serine (module M00020, complete in this genome)
1. 3-Phospho-D-glycerate <=> 3-Phosphonooxypyruvate. 3-Phospho-D-glycerate + NAD+ <=> 3-Phosphonooxypyruvate + NADH + H+ (R01513, EC 1.1.1.95). Catalysed by D-3-phosphoglycerate dehydrogenase / 2-oxoglutarate reductase: serA (PMCN06_2187).
2. 3-Phosphonooxypyruvate <=> O-Phospho-L-serine. O-Phospho-L-serine + 2-Oxoglutarate <=> 3-Phosphonooxypyruvate + L-Glutamate (R04173, EC 2.6.1.52). Catalysed by phosphoserine aminotransferase: serC (PMCN06_0911).
3. O-Phospho-L-serine => L-Serine. O-Phospho-L-serine + H2O <=> L-Serine + Orthophosphate (R00582, EC 3.1.3.3). Catalysed by phosphoserine phosphatase: serB (PMCN06_2202).

Further reactions
- Glycine <=> L-Serine. 5,10-Methylenetetrahydrofolate + Glycine + H2O <=> Tetrahydrofolate + L-Serine (R00945, EC 2.1.2.1). Catalysed by glycine hydroxymethyltransferase: glyA (PMCN06_1071).
- L-Serine => Pyruvate. L-Serine <=> Pyruvate + Ammonia (R00220, EC 4.3.1.17, 4.3.1.19). Catalysed by L-serine dehydratase: sdaA (PMCN06_1275); threonine dehydratase: ilvA (PMCN06_1890).
- Dihydrolipoylprotein => Lipoylprotein. Dihydrolipoylprotein + NAD+ <=> Lipoylprotein + NADH + H+ (R03815, EC 1.8.1.4). Catalysed by dihydrolipoyl dehydrogenase: pdhD (PMCN06_0971).
- L-Allothreonine => L-2-Amino-3-oxobutanoic acid. L-Allothreonine + NADP+ <=> L-2-Amino-3-oxobutanoic acid + NADPH + H+ (R10851, EC 1.1.1.381). Catalysed by 3-hydroxy acid dehydrogenase / malonic semialdehyde reductase: PMCN06_0609.
- L-Threonine => 2-Oxobutanoate. L-Threonine <=> 2-Oxobutanoate + Ammonia (R00996, EC 4.3.1.19). Catalysed by threonine dehydratase: ilvA.
- L-Serine <=> D-Serine (R00589, EC 5.1.1.10). Catalysed by amino-acid racemase: racX (PMCN06_1892).
- L-Serine => Phosphatidylserine. CDP-diacylglycerol + L-Serine <=> CMP + Phosphatidylserine (R01800, EC 2.7.8.8). Catalysed by CDP-diacylglycerol---serine O-phosphatidyltransferase: pssA (PMCN06_1515).
- L-Serine => L-Tryptophan. L-Serine + Indoleglycerol phosphate <=> L-Tryptophan + D-Glyceraldehyde 3-phosphate + H2O (R02722, EC 4.2.1.20). Catalysed by tryptophan synthase alpha chain: trpA (PMCN06_0607); tryptophan synthase beta chain: trpB (PMCN06_0608).
- D-Glycerate <=> Hydroxypyruvate. D-Glycerate + NAD+ <=> Hydroxypyruvate + NADH + H+ (R01388, EC 1.1.1.29). Catalysed by glycerate dehydrogenase: hprA (PMCN06_0589).
- D-Glycerate => 2-Phospho-D-glycerate. D-Glycerate + ATP <=> 2-Phospho-D-glycerate + ADP (R08572, EC 2.7.1.165). Catalysed by glycerate 2-kinase: glxK (PMCN06_2030).
- 2-Phospho-D-glycerate <=> 3-Phospho-D-glycerate (R01518, EC 5.4.2.11). Catalysed by 2,3-bisphosphoglycerate-dependent phosphoglycerate mutase: gpmA (PMCN06_1772).

Modules complete in this genome
- Serine biosynthesis, glycerate-3P => serine (M00020)
- Threonine biosynthesis, aspartate => homoserine => threonine (M00018)
